iJO1366 (dn8-bit/Muacc): Glutamate Metabolism
Organism: Escherichia coli str. K-12 substr. MG1655
6 reactions and 11 genes.

1. glutaminase (GLUNpp), EC 3.5.1.2
   H2O + L-Glutamine → Ammonium + L-Glutamate  (periplasm)
   Genes: ansB [b2957]

2. glutamate dehydrogenase (NADP) (GLUDy), EC 1.4.1.4
   Nicotinamide adenine dinucleotide phosphate + H2O + L-Glutamate ⇌ H+ + Nicotinamide adenine dinucleotide phosphate - reduced + Ammonium + 2-Oxoglutarate  (cytoplasm)
   Genes: gdhA [b1761]

3. glutamate synthase (NADPH) (GLUSy), EC 1.4.1.13
   H+ + Nicotinamide adenine dinucleotide phosphate - reduced + 2-Oxoglutarate + L-Glutamine → Nicotinamide adenine dinucleotide phosphate + 2 L-Glutamate  (cytoplasm)
   Genes: gltB [b3212] and gltD [b3213]

4. Glutamate Decarboxylase (GLUDC), EC 4.1.1.15
   H+ + L-Glutamate → CO2 + 4-Aminobutanoate  (cytoplasm)
   Genes: gadA [b3517] or gadB [b1493]

5. glutamine synthetase (GLNS), EC 6.3.1.2
   ATP + Ammonium + L-Glutamate → H+ + Phosphate + L-Glutamine + ADP  (cytoplasm)
   Genes: glnA [b3870] or puuA [b1297]

6. glutaminase (GLUN), EC 3.5.1.2
   H2O + L-Glutamine → Ammonium + L-Glutamate  (cytoplasm)
   Genes: (pabB [b1812] or glsA [b0485]) or glsB [b1524]

Genes: gdhA, gadA, gadB, ansB, glnA, puuA, pabB, glsA, glsB, gltB, gltD